One carbon pool by folate in Rickettsia rickettsii (strain Iowa)
Subsystem of Path2Models BMID000000141345, a genome-scale metabolic model of Rickettsia rickettsii (strain Iowa). It holds 15 reactions and 6 genes.
The model assigns no subsystems; reactions are grouped by the KEGG pathway of their KEGG reaction, so a group may be only a fragment of its pathway. Arrows are two-way because the pipeline did not curate directions.

1. 5,10-methylenetetrahydrofolate,NADPH:dUMP C-methyltransferase, EC 2.1.1.148
   H(+) + (6R)-5,10-methylenetetrahydrofolate + dUMP + NADPH ⇌ dTMP + NADP(+) + (6S)-5,6,7,8-tetrahydrofolate  (intracellular)
   Genes: RrIowa_0486

2. 5,6,7,8-tetrahydrofolate:NADP+ oxidoreductase, EC 1.5.1.3
   H(+) + dihydrofolate(2-) + NADPH ⇌ NADP(+) + (6S)-5,6,7,8-tetrahydrofolate  (intracellular)
   Genes: RrIowa_0047

3. dihydrofolate:NADP+ oxidoreductase, EC 1.5.1.3
   H(+) + NADPH + folate ⇌ dihydrofolate(2-) + NADP(+)  (intracellular)
   Genes: RrIowa_0047

4. 5,6,7,8-tetrahydrofolate:NAD+ oxidoreductase, EC 1.5.1.3
   H(+) + NADH(2-) + dihydrofolate(2-) ⇌ (6S)-5,6,7,8-tetrahydrofolate + NAD(+)  (intracellular)
   Genes: RrIowa_0047

5. dihydrofolate:NAD+ oxidoreductase, EC 1.5.1.3
   H(+) + NADH(2-) + folate ⇌ dihydrofolate(2-) + NAD(+)  (intracellular)
   Genes: RrIowa_0047

6. 5,6,7,8-tetrahydrofolate:NAD+ oxidoreductase, EC 1.5.1.3
   2 H(+) + 2 NADH(2-) + folate ⇌ (6S)-5,6,7,8-tetrahydrofolate + 2 NAD(+)  (intracellular)
   Genes: RrIowa_0047

7. 5,10-methylenetetrahydrofolate:NAD+ oxidoreductase, EC 1.5.1.15, 1.5.1.5
   (6R)-5,10-methylenetetrahydrofolate + NAD(+) ⇌ NADH(2-) + (6R)-5,10-methenyltetrahydrofolate  (intracellular)
   Genes: RrIowa_0761

8. 5,10-Methenyltetrahydrofolate 5-hydrolase (decyclizing), EC 3.5.4.9, 6.3.4.3
   H2O + (6R)-5,10-methenyltetrahydrofolate ⇌ H(+) + 10-formyltetrahydrofolate(2-)  (intracellular)
   Genes: RrIowa_0761

9. 10-Formyltetrahydrofolate:L-methionyl-tRNA N-formyltransferase, EC 2.1.2.9
   (6S)-5,6,7,8-tetrahydrofolate + N-formylmethionyl-tRNA(fMet) ⇌ 10-formyltetrahydrofolate(2-) + Met-tRNA(Met)  (intracellular)
   Genes: RrIowa_0337

10. 5,10-methylenetetrahydrofolate:NADP+ oxidoreductase, EC 1.5.1.5
   (6R)-5,10-methylenetetrahydrofolate + NADP(+) ⇌ (6R)-5,10-methenyltetrahydrofolate + NADPH  (intracellular)
   Genes: RrIowa_0761

11. 5-Formyltetrahydrofolate cyclo-ligase (ADP-forming), EC 6.3.3.2
   H(+) + ATP + 5-Formyltetrahydrofolate ⇌ H(+) + (6R)-5,10-methenyltetrahydrofolate + ADP + phosphate  (intracellular)
   Genes: RrIowa_0910

12. 5,10-Methylenetetrahydrofolate:glycine hydroxymethyltransferase, EC 2.1.2.1
   (6R)-5,10-methylenetetrahydrofolate + H2O + glycine ⇌ L-serine + (6S)-5,6,7,8-tetrahydrofolate  (intracellular)
   Genes: RrIowa_1353

13. 5,6,7,8-tetrahydrofolate:NADP+ oxidoreductase, EC 1.5.1.3
   2 H(+) + 2 NADPH + folate ⇌ 2 NADP(+) + (6S)-5,6,7,8-tetrahydrofolate  (intracellular)
   Genes: RrIowa_0047

14. 5,10-Methylenetetrahydrofolate:D-alanine 2-hydroxymethyltransferase, EC 2.1.2.7
   D-alanine zwitterion + (6R)-5,10-methylenetetrahydrofolate + H2O ⇌ 2-methylserine zwitterion + (6S)-5,6,7,8-tetrahydrofolate  (intracellular)
   Genes: RrIowa_1353

15. S-aminomethyldihydrolipoylprotein:(6S)-tetrahydrofolate aminomethyltransferase (ammonia-forming), EC 2.1.2.10
   NH4(+) + dihydrolipoylprotein + (6R)-5,10-methylenetetrahydrofolate ⇌ (6S)-5,6,7,8-tetrahydrofolate + S(8)-aminomethyldihydrolipoylprotein  (intracellular)
   Genes: RrIowa_1353

Genes: RrIowa_0486, RrIowa_1353, RrIowa_0047, RrIowa_0761, RrIowa_0910, RrIowa_0337